One subsystem of SRR9274872.asm1 (Gibbons-Lab/2021_microbiome_course_data), a genome-scale metabolic model of an organism or community that the file does not name: 220 reactions and 86 genes (part 1 of 2).
The model file names no subsystems; reactions are grouped by the subsystem or pathway that their identifiers have in BiGG, VMH, KEGG or MetaCyc, so a group may be only a fragment of its pathway.

1. 1,2 diacylglycerol transport via flipping (periplasm to cytoplasm, n-C12:0)
   1,2-Diacyl-sn-glycerol (didodecanoyl, n-C12:0) [periplasm] -> 1,2-Diacyl-sn-glycerol (didodecanoyl, n-C12:0) [cytosol]
   MetaNetX MNXR94675

2. 1,2 diacylglycerol transport via flipping (periplasm to cytoplasm, n-C14:0)
   1,2-Diacyl-sn-glycerol (ditetradecanoyl, n-C14:0) [periplasm] -> 1,2-Diacyl-sn-glycerol (ditetradecanoyl, n-C14:0) [cytosol]
   MetaNetX MNXR94676

3. 1,2 diacylglycerol transport via flipping (periplasm to cytoplasm, n-C14:1)
   1,2-Diacyl-sn-glycerol (ditetradec-7-enoyl, n-C14:1) [periplasm] -> 1,2-Diacyl-sn-glycerol (ditetradec-7-enoyl, n-C14:1) [cytosol]
   MetaNetX MNXR94677

4. 1,2 diacylglycerol transport via flipping (periplasm to cytoplasm, n-C16:0)
   1,2-Diacyl-sn-glycerol (dihexadecanoyl, n-C16:0) [periplasm] -> 1,2-Diacyl-sn-glycerol (dihexadecanoyl, n-C16:0) [cytosol]
   MetaNetX MNXR94678

5. 1,2 diacylglycerol transport via flipping (periplasm to cytoplasm, n-C16:1)
   1,2-Diacyl-sn-glycerol (dihexadec-9-enoyl, n-C16:1) [periplasm] -> 1,2-Diacyl-sn-glycerol (dihexadec-9-enoyl, n-C16:1) [cytosol]
   MetaNetX MNXR94679

6. 1,2 diacylglycerol transport via flipping (periplasm to cytoplasm, n-C18:0)
   1,2-Diacyl-sn-glycerol (dioctadecanoyl, n-C18:0) [periplasm] -> 1,2-Diacyl-sn-glycerol (dioctadecanoyl, n-C18:0) [cytosol]
   MetaNetX MNXR94680

7. 1,2 diacylglycerol transport via flipping (periplasm to cytoplasm, n-C18:1)
   1,2-Diacyl-sn-glycerol (dioctadec-11-enoyl, n-C18:1) [periplasm] -> 1,2-Diacyl-sn-glycerol (dioctadec-11-enoyl, n-C18:1) [cytosol]
   MetaNetX MNXR94681

8. 2 5 diketo D gluconate transport via proton symport  reversible  periplasm
   2,5-diketo-D-gluconate [periplasm] + H+ [periplasm] -> 2,5-diketo-D-gluconate [cytosol] + H+ [cytosol]

9. 2-Acyl-sn-glycero-3-phosphoethanolamine (n-C12:0) transporter via facilitated diffusion (periplasm)
   2-Acyl-sn-glycero-3-phosphoethanolamine (n-C12:0) [periplasm] -> 2-Acyl-sn-glycero-3-phosphoethanolamine (n-C12:0) [cytosol]
   MetaNetX MNXR94750

10. 2-Acyl-sn-glycero-3-phosphoethanolamine (n-C14:0) transporter via facilitated diffusion (periplasm)
   2-Acyl-sn-glycero-3-phosphoethanolamine (n-C14:0) [periplasm] -> 2-Acyl-sn-glycero-3-phosphoethanolamine (n-C14:0) [cytosol]
   MetaNetX MNXR94751

11. 2-Acyl-sn-glycero-3-phosphoethanolamine (n-C14:1) transporter via facilitated diffusion (periplasm)
   2-Acyl-sn-glycero-3-phosphoethanolamine (n-C14:1) [periplasm] -> 2-Acyl-sn-glycero-3-phosphoethanolamine (n-C14:1) [cytosol]
   MetaNetX MNXR94752

12. 2-Acyl-sn-glycero-3-phosphoethanolamine (n-C16:1) transporter via facilitated diffusion (periplasm)
   2-Acyl-sn-glycero-3-phosphoethanolamine (n-C16:1) [periplasm] -> 2-Acyl-sn-glycero-3-phosphoethanolamine (n-C16:1) [cytosol]
   MetaNetX MNXR94754

13. 2-Acyl-sn-glycero-3-phosphoethanolamine (n-C18:0) transporter via facilitated diffusion (periplasm)
   2-Acyl-sn-glycero-3-phosphoethanolamine (n-C18:0) [periplasm] -> 2-Acyl-sn-glycero-3-phosphoethanolamine (n-C18:0) [cytosol]
   MetaNetX MNXR94755

14. 2-Acyl-sn-glycero-3-phosphoethanolamine (n-C18:1) transporter via facilitated diffusion (periplasm)
   2-Acyl-sn-glycero-3-phosphoethanolamine (n-C18:1) [periplasm] -> 2-Acyl-sn-glycero-3-phosphoethanolamine (n-C18:1) [cytosol]
   MetaNetX MNXR94756

15. 2-Acyl-sn-glycero-3-phosphoglycerol (n-C12:0) transporter via facilitated diffusion (periplasm)
   2-Acyl-sn-glycero-3-phosphoglycerol (n-C12:0) [periplasm] -> 2-Acyl-sn-glycero-3-phosphoglycerol (n-C12:0) [cytosol]
   MetaNetX MNXR94764

16. 2-Acyl-sn-glycero-3-phosphoglycerol (n-C14:1) transporter via facilitated diffusion (periplasm)
   2-Acyl-sn-glycero-3-phosphoglycerol (n-C14:1) [periplasm] -> 2-Acyl-sn-glycero-3-phosphoglycerol (n-C14:1) [cytosol]
   MetaNetX MNXR94766

17. 2-Acyl-sn-glycero-3-phosphoglycerol (n-C16:0) transporter via facilitated diffusion (periplasm)
   2-Acyl-sn-glycero-3-phosphoglycerol (n-C16:0) [periplasm] -> 2-Acyl-sn-glycero-3-phosphoglycerol (n-C16:0) [cytosol]
   MetaNetX MNXR94767

18. 2-Acyl-sn-glycero-3-phosphoglycerol (n-C16:1) transporter via facilitated diffusion (periplasm)
   2-Acyl-sn-glycero-3-phosphoglycerol (n-C16:1) [periplasm] -> 2-Acyl-sn-glycero-3-phosphoglycerol (n-C16:1) [cytosol]
   MetaNetX MNXR94768

19. 2-Acyl-sn-glycero-3-phosphoglycerol (n-C18:1) transporter via facilitated diffusion (periplasm)
   2-Acyl-sn-glycero-3-phosphoglycerol (n-C18:1) [periplasm] -> 2-Acyl-sn-glycero-3-phosphoglycerol (n-C18:1) [cytosol]
   MetaNetX MNXR94770

20. 2 ketogluconate transporter
   2-Dehydro-D-gluconate [periplasm] + H+ [periplasm] -> 2-Dehydro-D-gluconate [cytosol] + H+ [cytosol]
   MetaNetX MNXR94790

21. 4 Oxopentanoate transport via Na symport
   4 Oxopentanoate [periplasm] + Sodium [periplasm] -> 4 Oxopentanoate [cytosol] + Sodium [cytosol]

22. N-Acetyl-D-glucosamine transport via PEP:Pyr PTS  (periplasm)
   N-Acetyl-D-glucosamine [periplasm] + Phosphoenolpyruvate [cytosol] -> N-Acetyl-D-glucosamine 6-phosphate [cytosol] + Pyruvate [cytosol]
   Genes: k141_162_120
   MetaNetX MNXR95253

23. Adenine transport via proton symport (reversible) (periplasm)
   Adenine [periplasm] + H+ [periplasm] -> Adenine [cytosol] + H+ [cytosol]
   Genes: k141_124_3
   Rhea 28719, 28720; MetaNetX MNXR95446

24. Adenosine transport in via proton symport (periplasm)
   Adenosine [periplasm] + H+ [periplasm] -> Adenosine [cytosol] + H+ [cytosol]
   Genes: k141_95_92
   Rhea 29987, 29988; MetaNetX MNXR95461

25. D-alanyl-D-alanine (DalaDala) transport via ABC system (periplasm)
   D-Alanyl-D-alanine [periplasm] + ATP [cytosol] + H2O [cytosol] -> ADP [cytosol] + D-Alanyl-D-alanine [cytosol] + H+ [cytosol] + Phosphate [cytosol]
   Genes: k141_76_19
   MetaNetX MNXR95677

26. L-alanine transport via ABC system (periplasm)
   L-Alanine [periplasm] + ATP [cytosol] + H2O [cytosol] -> ADP [cytosol] + L-Alanine [cytosol] + H+ [cytosol] + Phosphate [cytosol]
   Genes: k141_110_31 or k141_90_26 or (k141_110_31 and k141_162_23)
   MetaNetX MNXR95703

27. L-alanine transport in via proton symport (periplasm)
   L-Alanine [periplasm] + H+ [periplasm] -> L-Alanine [cytosol] + H+ [cytosol]
   Genes: k141_23_84
   Rhea 29443, 29444; MetaNetX MNXR95704

28. L-alanine transport in via sodium symport (periplasm)
   L-Alanine [periplasm] + Sodium [periplasm] -> L-Alanine [cytosol] + Sodium [cytosol]
   Genes: k141_124_7
   Rhea 29283, 29284; MetaNetX MNXR95692

29. Ampicilin transport  periplasm
   Ampicillin [periplasm] -> Ampicillin [cytosol]

30. L-arginine transport via ABC system (periplasm), EC 3.6.3.21
   L-Arginine [periplasm] + ATP [cytosol] + H2O [cytosol] -> ADP [cytosol] + L-Arginine [cytosol] + H+ [cytosol] + Phosphate [cytosol]
   Genes: k141_172_27
   Rhea 29879, 29880; MetaNetX MNXR95952

31. L-aspartate transport via ABC system (periplasm), EC 3.6.3.21
   L-Aspartate [periplasm] + ATP [cytosol] + H2O [cytosol] -> ADP [cytosol] + L-Aspartate [cytosol] + H+ [cytosol] + Phosphate [cytosol]
   Genes: k141_110_29 or k141_172_27 or k141_99_22
   Rhea 29039, 29040; MetaNetX MNXR96103

32. L-aspartate uptake via facillitated diffusion
   L-Aspartate [periplasm] <-> L-Aspartate [cytosol]
   Genes: k141_27_42

33. Succinate:aspartate antiporter (periplasm)
   L-Aspartate [periplasm] + Succinate [cytosol] <-> L-Aspartate [cytosol] + Succinate [periplasm]
   Genes: k141_17_7
   Rhea 29343, 29344; MetaNetX MNXR104611

34. Succinate transport via diffusion in (periplasm)
   Succinate [periplasm] <-> Succinate [cytosol]
   Genes: k141_27_42

35. Succinate:fumarate antiporter (periplasm)
   Fumarate [periplasm] + Succinate [cytosol] <-> Fumarate [cytosol] + Succinate [periplasm]
   Genes: k141_17_7
   Rhea 29323, 29324; MetaNetX MNXR104633

36. Fumarate transport via diffusion in (periplasm)
   Fumarate [periplasm] <-> Fumarate [cytosol]
   Genes: k141_27_42

37. Succintate transport via proton symport (3 H) (periplasm)
   3 H+ [periplasm] + Succinate [periplasm] -> 3 H+ [cytosol] + Succinate [cytosol]
   Genes: k141_17_7
   MetaNetX MNXR104621

38. Succinate:malate antiporter (periplasm)
   L-Malate [periplasm] + Succinate [cytosol] <-> L-Malate [cytosol] + Succinate [periplasm]
   Genes: k141_17_7
   Rhea 29327, 29328; MetaNetX MNXR97456

39. Succinate:D-tartrate antiporter (periplasm)
   Succinate [cytosol] + D-tartrate [periplasm] <-> Succinate [periplasm] + D-tartrate [cytosol]
   Genes: k141_17_7
   Rhea 34763, 34764; MetaNetX MNXR104642

40. D Tartrate facilitated transport periplasm
   D-tartrate [periplasm] <-> D-tartrate [cytosol]
   Genes: k141_35_3
   Rhea 35199, 35200; MetaNetX MNXR104722

41. L-asparate transport via proton symport (3 H) (periplasm)
   L-Aspartate [periplasm] + 3 H+ [periplasm] -> L-Aspartate [cytosol] + 3 H+ [cytosol]
   Genes: k141_17_7
   MetaNetX MNXR96105

42. L-aspartate transport in via proton symport (periplasm)
   L-Aspartate [periplasm] + H+ [periplasm] -> L-Aspartate [cytosol] + H+ [cytosol]
   Genes: k141_3_2
   MetaNetX MNXR96106

43. Bicarbonate transport via ABC system (periplasm)
   ATP [cytosol] + H2O [cytosol] + Bicarbonate [periplasm] -> ADP [cytosol] + H+ [cytosol] + Bicarbonate [cytosol] + Phosphate [cytosol]
   Genes: k141_99_217
   MetaNetX MNXR96227

44. Calcium transport via ABC system (periplasm), EC 3.6.3.8
   ATP [cytosol] + Calcium [periplasm] + H2O [cytosol] -> ADP [cytosol] + Calcium [cytosol] + H+ [cytosol] + Phosphate [cytosol]
   Genes: k141_114_266 or k141_172_107
   Rhea 18105, 18106; MetaNetX MNXR96434

45. L-Cysteinylglycine (Cys-Gly) transport via ABC system (periplasm)
   ATP [cytosol] + Cys Gly [periplasm] + H2O [cytosol] -> ADP [cytosol] + Cys Gly [cytosol] + H+ [cytosol] + Phosphate [cytosol]
   Genes: k141_76_19
   MetaNetX MNXR96656

46. Choline transport via ABC system (periplasm)
   ATP [cytosol] + Choline [periplasm] + H2O [cytosol] -> ADP [cytosol] + Choline [cytosol] + H+ [cytosol] + Phosphate [cytosol]
   Genes: k141_128_36 or k141_147_53 or (k141_128_35 and k141_128_36) or (k141_128_35 and k141_147_53) or (k141_147_53 and k141_147_54)
   Rhea 38715, 38716; MetaNetX MNXR96691

47. Chloramphenicol transport via diffusion  periplasm to cytosol
   Chloramphenicol [periplasm] -> Chloramphenicol [cytosol]

48. CO2 transporter via diffusion (periplasm)
   CO2 [periplasm] <-> CO2 [cytosol]
   Genes: none (spontaneous)
   MetaNetX MNXR96810

49. L-carnitine transport via ABC system (periplasm)
   ATP [cytosol] + L-Carnitine [periplasm] + H2O [cytosol] -> ADP [cytosol] + L-Carnitine [cytosol] + H+ [cytosol] + Phosphate [cytosol]
   Genes: k141_147_53 or (k141_128_35 and k141_147_53) or (k141_147_53 and k141_147_54)
   Rhea 38719, 38720; MetaNetX MNXR96905

50. Crotonobetaine transport via ABC system (periplasm)
   ATP [cytosol] + Crotonobetaine [periplasm] + H2O [cytosol] -> ADP [cytosol] + Crotonobetaine [cytosol] + H+ [cytosol] + Phosphate [cytosol]
   Genes: k141_147_53 and k141_147_54
   MetaNetX MNXR96938

51. Cronobetaine outward transport (H+ antiport)
   Crotonobetaine [periplasm] + H+ [periplasm] <-> Crotonobetaine [cytosol] + H+ [cytosol]
   MetaNetX MNXR96939

52. Copper transport via ABC system (periplasm), EC 3.6.3.4
   ATP [cytosol] + Copper [periplasm] + H2O [cytosol] -> ADP [cytosol] + Copper [cytosol] + H+ [cytosol] + Phosphate [cytosol]
   Genes: k141_19_24 or k141_98_17
   Rhea 10376, 10377; MetaNetX MNXR96952

53. Cytidine transport in via proton symport (periplasm)
   Cytidine [periplasm] + H+ [periplasm] -> Cytidine [cytosol] + H+ [cytosol]
   Genes: k141_95_92
   Rhea 29983, 29984; MetaNetX MNXR97044

54. Co transport via diffusion (periplasm to cytosol)
   Carbon monoxide [periplasm] <-> Carbon monoxide [cytosol]
   Genes: none (spontaneous)
   MetaNetX MNXR96863

55. Deoxyadenosine transport in via proton symport (periplasm)
   Deoxyadenosine [periplasm] + H+ [periplasm] -> Deoxyadenosine [cytosol] + H+ [cytosol]
   Genes: k141_95_92
   Rhea 29979, 29980; MetaNetX MNXR97080

56. D-alanine transport via ABC peptide transporter
   D-Alanine [periplasm] + ATP [cytosol] + H2O [cytosol] -> ADP [cytosol] + D-Alanine [cytosol] + H+ [cytosol] + Phosphate [cytosol]

57. Deoxycytidine transport in via proton symport (periplasm)
   Deoxycytidine [periplasm] + H+ [periplasm] -> Deoxycytidine [cytosol] + H+ [cytosol]
   Genes: k141_95_92
   Rhea 29975, 29976; MetaNetX MNXR97209

58. Deoxyguanosine transport in via proton symport (periplasm)
   Deoxyguanosine [periplasm] + H+ [periplasm] -> Deoxyguanosine [cytosol] + H+ [cytosol]
   Genes: k141_95_92
   MetaNetX MNXR97325

59. Deoxyinosine transport in via proton symport (periplasm)
   Deoxyinosine [periplasm] + H+ [periplasm] -> Deoxyinosine [cytosol] + H+ [cytosol]
   Genes: k141_95_92
   Rhea 29971, 29972; MetaNetX MNXR97465

60. Deoxy D ribose transport via proton symport periplasm
   Deoxyribose [periplasm] + H+ [periplasm] -> Deoxyribose [cytosol] + H+ [cytosol]
   Genes: k141_120_21
   MetaNetX MNXR97784

61. Deoxyuridine transport in via proton symport (periplasm)
   Deoxyuridine [periplasm] + H+ [periplasm] -> Deoxyuridine [cytosol] + H+ [cytosol]
   Genes: k141_95_92
   Rhea 29967, 29968; MetaNetX MNXR97820

62. 1-deoxy-d-xyluose transport
   1-deoxy-D-xylulose [periplasm] + H+ [periplasm] -> 1-deoxy-D-xylulose [cytosol] + H+ [cytosol]
   MetaNetX MNXR97834

63. D-lactate transport via proton symport (periplasm)
   H+ [periplasm] + D-Lactate [periplasm] -> H+ [cytosol] + D-Lactate [cytosol]
   Genes: k141_99_125
   MetaNetX MNXR97838

64. Fatty-acid--CoA ligase (butanoate transport via vectoral Co-A coupling)
   ATP [cytosol] + Butyrate (n-C4:0) [periplasm] + CoA [cytosol] + H+ [periplasm] -> AMP [cytosol] + Butanoyl-CoA [cytosol] + H+ [cytosol] + Diphosphate [cytosol]
   Genes: k141_138_16
   MetaNetX MNXR99201

65. Fatty-acid--CoA ligase (isovalerate transport via vectoral Co-A coupling)
   3-Methylbutanoic acid [periplasm] + ATP [cytosol] + CoA [cytosol] + H+ [periplasm] -> AMP [cytosol] + H+ [cytosol] + Isovaleryl-CoA [cytosol] + Diphosphate [cytosol]
   Genes: k141_138_16
   MetaNetX MNXR99202

66. Fatty-acid--CoA ligase (pentanoate / valerate transport via vectoral Co-A coupling)
   ATP [cytosol] + CoA [cytosol] + H+ [periplasm] + Pentanoate [periplasm] -> AMP [cytosol] + H+ [cytosol] + Diphosphate [cytosol] + Pentanoyl-CoA [cytosol]
   Genes: k141_113_16 or k141_137_19 or k141_138_16
   MetaNetX MNXR99203

67. Formaldehyde transport via diffusion (periplasm)
   Formaldehyde [periplasm] <-> Formaldehyde [cytosol]
   Genes: none (spontaneous)
   MetaNetX MNXR99238

68. Iron (III) transport via ABC system (GTP) (periplasm)
   Iron (Fe3+) [periplasm] + GTP [cytosol] + H2O [cytosol] -> Iron (Fe3+) [cytosol] + GDP [cytosol] + H+ [cytosol] + Phosphate [cytosol]
   Genes: k141_157_44
   MetaNetX MNXR99513

69. Enterochelin transport2 via ABC system periplasm
   ATP [cytosol] + Enterochelin [cytosol] + H2O [cytosol] -> ADP [cytosol] + Enterochelin [periplasm] + H+ [cytosol] + Phosphate [cytosol]
   Genes: k141_78_3
   MetaNetX MNXR99542

70. Fructose transport via PEP:Pyr PTS (f6p generating) (periplasm)
   D-Fructose [periplasm] + Phosphoenolpyruvate [cytosol] -> D-Fructose 6-phosphate [cytosol] + Pyruvate [cytosol]
   Genes: k141_162_120
   MetaNetX MNXR99662

71. D-fructose transport via PEP:Pyr PTS (periplasm)
   D-Fructose [periplasm] + Phosphoenolpyruvate [cytosol] -> D-Fructose 1-phosphate [cytosol] + Pyruvate [cytosol]
   Genes: k141_162_120
   MetaNetX MNXR99661

72. L-fucose transport via proton symport (periplasm)
   L-Fucose [periplasm] + H+ [periplasm] -> L-Fucose [cytosol] + H+ [cytosol]
   Genes: k141_22_20
   MetaNetX MNXR99703

73. Fumarate transport via proton symport (3 H) (periplasm)
   Fumarate [periplasm] + 3 H+ [periplasm] -> Fumarate [cytosol] + 3 H+ [cytosol]
   Genes: k141_17_7
   MetaNetX MNXR99712

74. D-galactarte transport via proton symport, reversible (periplasm)
   D-Galactarate [periplasm] + H+ [periplasm] -> D-Galactarate [cytosol] + H+ [cytosol]
   Genes: k141_114_54 or k141_138_39 or k141_22_54 or k141_99_141
   MetaNetX MNXR99962

75. D-galacturonate transport via proton symport, reversible (periplasm)
   D-Galacturonate [periplasm] + H+ [periplasm] -> D-Galacturonate [cytosol] + H+ [cytosol]
   Genes: k141_114_54 or k141_117_33
   MetaNetX MNXR100020

76. D-galactose transport via ABC system (periplasm), EC 3.6.3.17
   ATP [cytosol] + D-Galactose [periplasm] + H2O [cytosol] -> ADP [cytosol] + D-Galactose [cytosol] + H+ [cytosol] + Phosphate [cytosol]
   Genes: k141_157_2 or k141_162_23
   MetaNetX MNXR100023

77. D-galactose transport in via proton symport (periplasm)
   D-Galactose [periplasm] + H+ [periplasm] -> D-Galactose [cytosol] + H+ [cytosol]
   Genes: k141_111_150
   Rhea 29019, 29020; MetaNetX MNXR100026

78. D-glucuronate transport via proton symport, reversible (periplasm)
   D-Glucuronate [periplasm] + H+ [periplasm] -> D-Glucuronate [cytosol] + H+ [cytosol]
   Genes: k141_114_54 or k141_117_33
   Rhea 28955, 28956; MetaNetX MNXR100234

79. D-glucose transport via PEP:Pyr PTS (periplasm)
   D-Glucose [periplasm] + Phosphoenolpyruvate [cytosol] -> D-Glucose 6-phosphate [cytosol] + Pyruvate [cytosol]
   Genes: k141_162_120
   MetaNetX MNXR100237

80. D-glucose transport in via proton symport (periplasm)
   D-Glucose [periplasm] + H+ [periplasm] -> D-Glucose [cytosol] + H+ [cytosol]
   Genes: k141_111_150 or k141_37_132
   MetaNetX MNXR100238

81. L-glutamine transport via ABC system (periplasm), EC 3.6.3.21
   ATP [cytosol] + L-Glutamine [periplasm] + H2O [cytosol] -> ADP [cytosol] + L-Glutamine [cytosol] + H+ [cytosol] + Phosphate [cytosol]
   Genes: k141_28_8
   Rhea 29895, 29896; MetaNetX MNXR100258

82. 4-aminobutyrate/glutamate antiport (periplasm)
   4-Aminobutanoate [cytosol] + L-Glutamate [periplasm] <-> 4-Aminobutanoate [periplasm] + L-Glutamate [cytosol]
   Genes: k141_99_224
   Rhea 28919, 28920; MetaNetX MNXR100276

83. L-glutamate transport via ABC system (periplasm), EC 3.6.3.21
   ATP [cytosol] + L-Glutamate [periplasm] + H2O [cytosol] -> ADP [cytosol] + L-Glutamate [cytosol] + H+ [cytosol] + Phosphate [cytosol]
   Genes: k141_110_29 or k141_172_27 or k141_99_22
   Rhea 29035, 29036; MetaNetX MNXR100299

84. L-glutamate transport via proton symport, reversible (periplasm)
   L-Glutamate [periplasm] + H+ [periplasm] -> L-Glutamate [cytosol] + H+ [cytosol]
   Genes: k141_3_2
   MetaNetX MNXR100300

85. Glyceraldehyde facilitated diffusion (periplasm)
   D-Glyceraldehyde [periplasm] <-> D-Glyceraldehyde [cytosol]
   Genes: k141_138_27
   MetaNetX MNXR100311

86. Glycerol-3-phosphate : phosphate antiporter (periplasm)
   Glycerol 3-phosphate [periplasm] + Phosphate [cytosol] -> Glycerol 3-phosphate [cytosol] + Phosphate [periplasm]
   Genes: k141_159_2
   Rhea 29015, 29016; MetaNetX MNXR100321

87. Glycolate transport via proton symport, reversible (periplasm)
   Glycolate [periplasm] + H+ [periplasm] -> Glycolate [cytosol] + H+ [cytosol]
   Genes: k141_99_125
   Rhea 29411, 29412; MetaNetX MNXR100334

88. Glycerol transport via channel (periplasm)
   Glycerol [cytosol] <-> Glycerol [periplasm]
   Genes: k141_138_27 (can also be spontaneous)
   Rhea 29675, 29676; MetaNetX MNXR100343

89. Glutathione export via ABC system (cytoplasm to periplasm)
   ATP [cytosol] + Reduced glutathione [cytosol] + H2O [cytosol] -> ADP [cytosol] + Reduced glutathione [periplasm] + H+ [cytosol] + Phosphate [cytosol]
   Genes: k141_120_57 or k141_88_183
   Rhea 29787, 29788; MetaNetX MNXR100447

90. Guanine transport in via proton symport (periplasm)
   Guanine [periplasm] + H+ [periplasm] -> Guanine [cytosol] + H+ [cytosol]
   Genes: k141_124_3
   MetaNetX MNXR100466

91. Guanine transport via diffusion (periplasm)
   Guanine [periplasm] <-> Guanine [cytosol]
   Genes: k141_124_3
   MetaNetX MNXR100465

92. H2O transport via diffusion (periplasm)
   H2O [periplasm] <-> H2O [cytosol]
   Genes: k141_138_27 (can also be spontaneous)
   Rhea 29667, 29668; MetaNetX MNXR98641

93. Hydrogen transport diffusion (periplasm)
   Hydrogen [periplasm] <-> Hydrogen [cytosol]
   Genes: (k141_163_11 and k141_163_9) (can also be spontaneous)
   MetaNetX MNXR100495

94. Mercury  Hg2  transport via diffusion  periplasm to cytoplasm
   Mercury charged 2 [periplasm] -> Mercury charged 2 [cytosol]

95. L-histidine transport via ABC system (periplasm), EC 3.6.3.21
   ATP [cytosol] + H2O [cytosol] + L-Histidine [periplasm] -> ADP [cytosol] + H+ [cytosol] + L-Histidine [cytosol] + Phosphate [cytosol]
   Genes: k141_172_27 or k141_90_26
   Rhea 29891, 29892; MetaNetX MNXR100644

96. L-isoleucine transport via ABC system (periplasm)
   ATP [cytosol] + H2O [cytosol] + L-Isoleucine [periplasm] -> ADP [cytosol] + H+ [cytosol] + L-Isoleucine [cytosol] + Phosphate [cytosol]
   Genes: k141_110_31 or k141_172_27 or (k141_110_31 and k141_162_23) or (k141_110_31 and k141_90_26)
   Rhea 29819, 29820; MetaNetX MNXR100821

97. Indole transport via proton symport, irreversible (periplasm)
   H+ [periplasm] + Indole [periplasm] -> H+ [cytosol] + Indole [cytosol]
   Genes: k141_43_46 or (k141_111_21 and k141_43_46) or (k141_43_46 and k141_76_28)
   Rhea 29227, 29228; MetaNetX MNXR100835

98. L-alanyl-D-glutamate transport in via proton symport (periplasm)
   L-alanine-D-glutamate [periplasm] + H+ [periplasm] -> L-alanine-D-glutamate [cytosol] + H+ [cytosol]
   Genes: k141_23_84
   Rhea 35123, 35124; MetaNetX MNXR101004

99. L-alanyl-L-glutamate transport in via proton symport (periplasm)
   L-alanine-L-glutamate [periplasm] + H+ [periplasm] -> L-alanine-L-glutamate [cytosol] + H+ [cytosol]
   Genes: k141_23_84
   Rhea 35131, 35132; MetaNetX MNXR101006

100. Lactose transport via proton aniport (periplasm)
   H+ [periplasm] + Lactose [cytosol] -> H+ [cytosol] + Lactose [periplasm]
   Genes: k141_114_18 or k141_114_25
   Rhea 28863, 28864; MetaNetX MNXR101026

101. L-leucine transport via ABC system (periplasm)
   ATP [cytosol] + H2O [cytosol] + L-Leucine [periplasm] -> ADP [cytosol] + H+ [cytosol] + L-Leucine [cytosol] + Phosphate [cytosol]
   Genes: k141_110_31 or k141_172_27 or k141_90_26 or (k141_110_31 and k141_162_23) or (k141_110_31 and k141_90_26)
   Rhea 29807, 29808; MetaNetX MNXR101054

102. L-Lyxose transport via proton symport (periplasm)
   H+ [periplasm] + L-Lyxose [periplasm] -> H+ [cytosol] + L-Lyxose [cytosol]
   Genes: k141_118_3
   MetaNetX MNXR101271

103. L-lactate reversible transport via proton symport (periplasm)
   H+ [periplasm] + L-Lactate [periplasm] -> H+ [cytosol] + L-Lactate [cytosol]
   Genes: k141_99_125
   Rhea 29415, 29416; MetaNetX MNXR101277

104. Maltohexaose transport via ABC system (periplasm)
   ATP [cytosol] + H2O [cytosol] + Maltohexaose [periplasm] -> ADP [cytosol] + H+ [cytosol] + Maltohexaose [cytosol] + Phosphate [cytosol]
   Genes: k141_63_18 or k141_99_155
   MetaNetX MNXR101353

105. Maltose transport via ABC system (periplasm), EC 3.6.3.19
   ATP [cytosol] + H2O [cytosol] + Maltose [periplasm] -> ADP [cytosol] + H+ [cytosol] + Maltose [cytosol] + Phosphate [cytosol]
   Genes: k141_63_18 or k141_99_155
   Rhea 22132, 22133; MetaNetX MNXR101362

106. Maltose transport via PEP:Pyr PTS (periplasm)
   Maltose [periplasm] + Phosphoenolpyruvate [cytosol] -> Maltose 6'-phosphate [cytosol] + Pyruvate [cytosol]
   Genes: k141_162_120
   MetaNetX MNXR101363

107. Malate transport via proton symport (3 H) (periplasm)
   3 H+ [periplasm] + L-Malate [periplasm] -> 3 H+ [cytosol] + L-Malate [cytosol]
   Genes: k141_17_7
   MetaNetX MNXR101371

108. D-mannose transport via PEP:Pyr PTS (periplasm)
   D-Mannose [periplasm] + Phosphoenolpyruvate [cytosol] -> D-Mannose 6-phosphate [cytosol] + Pyruvate [cytosol]
   Genes: k141_162_120
   MetaNetX MNXR101401

109. Methanol reversible transport via diffusion (periplasm)
   Methanol [periplasm] <-> Methanol [cytosol]
   Genes: none (spontaneous)
   Rhea 34871, 34872; MetaNetX MNXR101464

110. 1-O-methyl-Beta-D-glucuronate transport via proton symport (periplasm)
   H+ [periplasm] + 1-O-methyl-Beta-D-glucuronate [periplasm] -> H+ [cytosol] + 1-O-methyl-Beta-D-glucuronate [cytosol]
   Genes: k141_114_140

111. L-methionine transport via ABC system (periplasm)
   ATP [cytosol] + H2O [cytosol] + L-Methionine [periplasm] -> ADP [cytosol] + H+ [cytosol] + L-Methionine [cytosol] + Phosphate [cytosol]
   Genes: k141_172_27 or k141_49_21 or (k141_120_12 and k141_49_21) or (k141_120_12 and k141_76_8)
   Rhea 29779, 29780; MetaNetX MNXR101489

112. Magnesium transport in via proton symport (periplasm)
   H+ [periplasm] + Magnesium [periplasm] -> H+ [cytosol] + Magnesium [cytosol]
   Genes: k141_139_8
   MetaNetX MNXR101553

113. Passive diffusion
   M-Xylene [periplasm] <-> M-Xylene [cytosol]
   MetaNetX MNXR101794

114. Nitrogen exchange, diffusion (periplasm)
   Nitrogen [periplasm] <-> Nitrogen [cytosol]
   MetaNetX MNXR101799

115. Ammonia transport out via proton antiport
   H+ [periplasm] + Ammonium [cytosol] -> H+ [cytosol] + Ammonium [periplasm]
   Genes: k141_49_13

116. Nitrate transport via ABC system (periplasm), EC 3.6.3.26
   ATP [cytosol] + H2O [cytosol] + Nitrate [periplasm] -> ADP [cytosol] + H+ [cytosol] + Nitrate [cytosol] + Phosphate [cytosol]
   Genes: k141_63_18 or k141_76_19 or k141_99_217
   Rhea 13181, 13182; MetaNetX MNXR101991

117. Nitrate transport in via proton symport (periplasm)
   H+ [periplasm] + Nitrate [periplasm] -> H+ [cytosol] + Nitrate [cytosol]
   Genes: k141_117_33
   MetaNetX MNXR101993

Subsystem: Transport, Inner Membrane